One subsystem of AGORA2 Helicobacter pylori GAM249T, a genome-scale metabolic model of Helicobacter pylori GAM249T, version 2.01: 3 reactions and 3 genes.
Reactions are grouped by the subsystem they have in other AGORA2 strains.

reaction | equation | compartment | EC | gene rule | PMID
CMP-N-acetylneuraminate:alpha-N-acetylneuraminyl-2,3-beta-D-galactoside alpha-2,8-N-acetylneuraminyltransferase | CMP-N-acetyl-beta-neuraminate(2-) + alpha-N-acetylneuraminosyl-(2->3)-beta-D-galactosyl-(1->4)-beta-D-glucosylceramide(1-) <-> CMP + GD3 + H+ | cytoplasm | - | HMPREF1410_RS08340 | -
CMP-N-acetylneuraminate:alpha-N-acetylneuraminyl-2,3-beta-D-galactoside alpha-2,8-N-acetylneuraminyltransferase | alpha-N-Acetylneuraminyl-2,3-beta-D-galactosyl-R + CMP-N-acetyl-beta-neuraminate(2-) <-> alpha-N-Acetylneuraminyl-2,8-alpha-N-acetylneuraminyl-2,3-beta-D- galactosyl-R + CMP + H+ | cytoplasm | - | HMPREF1410_RS08340 | -
UDP-alpha-D-galactose:D-galactosyl-(1->4)-beta-D-glucosyl-R 3-beta-galactosyltransferase | D-Galactosyl-1,4-beta-D-glucosyl-R + UDP-D-galactose(2-) <-> D-Galactosyl-1,3-beta-D-galactosyl-1,4-beta-D-glucosyl-R + H+ + UDP | cytoplasm | - | WP_001948690.1 or HMPREF1410_RS07455 | -

Subsystem: N-glycan degradation